One subsystem of Desulfovibrio desulfuricans G20 (ModelSEED/ProjectNotebooks), a genome-scale metabolic model of Desulfovibrio desulfuricans: 7 reactions and 9 genes.
The model file names no subsystems; reactions are grouped by the subsystem or pathway that their identifiers have in BiGG, VMH, KEGG or MetaCyc, so a group may be only a fragment of its pathway.

- Propinol adenylate + PPi → ATP + H+ + Propionate in the cytosol. Propanoate:CoA ligase (AMP-forming) (EC 6.2.1.1, 6.2.1.17), encoded by peg_2894 or peg_3562.
- ATP + H+ + Propionate ⇌ ADP + Propionyl phosphate in the cytosol. ATP:acetate phosphotransferase (EC 2.7.2.1, 2.7.2.15), encoded by peg_3006.
- Phosphate + Propionyl-CoA + H+ ⇌ CoA + Propionyl phosphate in the cytosol. acetyl-CoA:phosphate acetyltransferase (EC 2.3.1.-, 2.3.1.222, 2.3.1.8), encoded by peg_3005.
- CoA + ATP + Propionate ⇌ Phosphate + Propionyl-CoA + ADP in the cytosol. Propanoate:CoA ligase (ADP-forming) (EC 6.2.1.13), encoded by peg_2894 or peg_3562.
- CoA + 2-Oxobutyrate ⇌ Formate + Propionyl-CoA in the cytosol. Acetyl-CoA:formate C-acetyltransferase (EC 2.3.1.-, 2.3.1.54), encoded by peg_2252 or peg_3293 or peg_3173 or peg_3361.
- Glycerone-phosphate → Phosphate + 2-Oxopropanal + H+ in the cytosol. Glycerone-phosphate phospho-lyase (EC 4.2.3.3), encoded by peg_1602.
- CoA + Propinol adenylate → Propionyl-CoA + AMP in the cytosol. Propinol adenylate:CoA ligase (AMP-forming) (EC 6.2.1.1, 6.2.1.17), encoded by peg_2894 or peg_3562.

Subsystem: Propanoate metabolism